A KEGG organism pathway
Organism: Sphingobium sp. YG1 (Prokaryotes > Bacteria > Alphaproteobacteria > Sphingobium)
Projected from a reference pathway through KEGG orthologs, so not all of it need apply to this organism.

[Genes]
YGS_C2P1076: alpha-L-fucosidase [K01206; EC 3.2.1.51]
YGS_C2P0389: hypothetical protein [K13444; EC 1.8.3.7]
YGS_C2P0582: hypothetical protein [K24915]

This pathway is Lysosome - Sphingobium sp. YG1.
KEGG pathway spyg04142
Class: Cellular Processes > Transport and catabolism
